Tricarboxylic acid cycle and glyoxylate/dicarboxylate metabolism in Homo sapiens
Subsystem of blankName (saracardoso/Metabolic_Models), a genome-scale metabolic model of Homo sapiens. It holds 47 reactions and 53 genes.

1. MAR04111, EC 1.1.1.42
   H+ + oxalosuccinate -> AKG + CO2  (cytosol)
   Genes: IDH1 or IDH2
   Evidence: PMID 16489927, 9866202
   KEGG R00268; MetaNetX MNXR105305 Closed in the default model.

2. MAR04112, EC 1.1.1.42
   H+ + oxalosuccinate -> AKG + CO2  (mitochondria)
   Genes: IDH1 or IDH2
   Evidence: PMID 16489927, 9866202
   KEGG R00268; MetaNetX MNXR105305 Closed in the default model.

3. MAR04209, EC 1.2.4.2
   AKG + H+ + thiamin-PP -> 3-carboxy-1-hydroxypropyl-ThPP + CO2  (mitochondria)
   Genes: OGDH or DHTKD1 or OGDHL
   Evidence: PMID 10676873, 3207422
   KEGG R00621; MetaNetX MNXR105310 Closed in the default model.

4. MAR06413, EC 1.2.4.2
   3-carboxy-1-hydroxypropyl-ThPP + lipoamide -> S-succinyldihydrolipoamide + thiamin-PP  (mitochondria)
   Genes: OGDH or DHTKD1 or OGDHL
   Evidence: PMID 10676873
   KEGG R03316; MetaNetX MNXR105357, MNXR108089 Closed in the default model.

5. MAR06414, EC 2.3.1.61
   CoA + S-succinyldihydrolipoamide -> dihydrolipoamide + succinyl-CoA  (mitochondria)
   Genes: DLST
   Evidence: PMID 8076640, 9620315
   KEGG R02570; MetaNetX MNXR107585, MNXR95656 Closed in the default model.

6. MAR03787, EC 2.8.3.5
   acetoacetate + succinyl-CoA -> acetoacetyl-CoA + succinate  (mitochondria)
   Genes: OXCT1 or OXCT2
   Evidence: PMID 8751852
   Rhea 25481, 25480; KEGG R00410; MetaNetX MNXR102148 Closed in the default model.

7. MAR04147, EC 6.2.1.4
   CoA + GTP + succinate <-> GDP + Pi + succinyl-CoA  (mitochondria)
   Genes: (SUCLG1 and SUCLG2) or (SUCLA2 and SUCLG1)
   Evidence: PMID 2943604, 3422742, 3956747, 9765291
   Rhea 22123, 22120; KEGG R00432; MetaNetX MNXR104637

8. MAR04152, EC 6.2.1.5
   ADP + Pi + succinyl-CoA <-> ATP + CoA + succinate  (mitochondria)
   Genes: (SUCLG1 and SUCLG2) or (SUCLA2 and SUCLG1)
   Evidence: PMID 2943604, 3956747, 9765291
   Rhea 17664, 17661; KEGG R00405; MetaNetX MNXR104635

9. MAR04652, EC 1.3.5.1
   fumarate + ubiquinol <-> succinate + ubiquinone  (mitochondria)
   Genes: SDHA and SDHB and SDHC and SDHD
   Evidence: PMID 2843227
   KEGG R02164; MetaNetX MNXR107340

10. MAR08743, EC 1.3.5.1
   FADH2 + fumarate <-> FAD + succinate  (mitochondria)
   Genes: SDHA and SDHB and SDHC and SDHD
   KEGG R00408; MetaNetX MNXR99636

11. MAR05297, EC 1.2.4.2
   AKG + CoA + NAD+ -> CO2 + NADH + succinyl-CoA  (mitochondria)
   Genes: DLD and OGDH and DLST
   Evidence: PMID 18004749, 18206986, 3207422
   KEGG R08549; MetaNetX MNXR95655

12. MAR06411, EC 1.2.4.2
   AKG + H+ + lipoamide -> CO2 + S-succinyldihydrolipoamide  (mitochondria)
   Genes: OGDH or DHTKD1 or OGDHL
   Evidence: PMID 10676873
   KEGG R01700; MetaNetX MNXR107130, MNXR95657 Closed in the default model.

13. MAR04113, EC 1.1.1.42
   H+ + oxalosuccinate -> AKG + CO2  (peroxisome)
   Genes: IDH1 or IDH2
   Evidence: PMID 16489927, 9866202
   KEGG R00268; MetaNetX MNXR105305 Closed in the default model.

14. MAR04149, EC 2.3.3.8
   ATP + citrate + CoA -> acetyl-CoA + ADP + OAA + Pi  (cytosol)
   Genes: ACLY
   Evidence: PMID 1371749, 7417478
   Rhea 21162, 21160; KEGG R00352; MetaNetX MNXR95268 Closed in the default model.

15. MAR04139, EC 1.1.1.37
   H+ + NADH + OAA <-> malate + NAD+  (cytosol)
   Genes: MDH1 or MDH1B
   Evidence: PMID 6625603, 7305925
   KEGG R00342; MetaNetX MNXR101439

16. MAR04408, EC 4.2.1.2
   fumarate + H2O -> malate  (cytosol)
   Genes: FH
   Evidence: PMID 7287666
   KEGG R01082; MetaNetX MNXR99705 Closed in the default model.

17. MAR04410, EC 4.2.1.2
   fumarate + H2O <-> malate  (mitochondria)
   Genes: FH
   Evidence: PMID 7287666
   KEGG R01082; MetaNetX MNXR99705

18. MAR04141, EC 1.1.1.37
   H+ + NADH + OAA <-> malate + NAD+  (mitochondria)
   Genes: MDH2
   Evidence: PMID 6625603, 7305925
   Rhea 21435, 21432; KEGG R00342; MetaNetX MNXR101439

19. MAR04454, EC 4.2.1.3
   citrate <-> isocitrate  (cytosol)
   Genes: ACO1 or IREB2
   Evidence: PMID 15263083, 16511074
   KEGG R01324; MetaNetX MNXR95384

20. MAR00710, EC 1.1.1.42
   isocitrate + NADP+ -> AKG + CO2 + NADPH  (cytosol)
   Genes: IDH1 or IDH2
   Evidence: PMID 10521434, 15173171
   KEGG R00267; MetaNetX MNXR100781

21. MAR04458, EC 4.2.1.3
   cis-aconitate + H2O -> citrate  (mitochondria)
   Genes: ACO2 or ACO1
   Evidence: PMID 15263083, 16511074
   Rhea 10231, 10228; KEGG R01325; MetaNetX MNXR105321, MNXR95386 Closed in the default model.

22. MAR04145, EC 2.3.3.1, 2.3.3.3
   citrate + CoA + H+ <-> acetyl-CoA + H2O + OAA  (mitochondria)
   Genes: CS
   Evidence: PMID 12549038
   Rhea 16848, 16845; KEGG R00351; MetaNetX MNXR96920

23. MAR04456, EC 4.2.1.3
   citrate -> isocitrate  (mitochondria)
   Genes: ACO2 or ACO1
   Evidence: PMID 15263083, 16511074
   KEGG R01324; MetaNetX MNXR95384 Closed in the default model.

24. MAR03957, EC 1.1.1.41
   isocitrate + NAD+ -> AKG + CO2 + NADH  (mitochondria)
   Genes: IDH3G or IDH3B or IDH3A
   KEGG R00709; MetaNetX MNXR100782 Closed in the default model.

25. MAR03958, EC 1.1.1.42
   isocitrate + NADP+ -> AKG + CO2 + NADPH  (mitochondria)
   Genes: IDH1 or IDH2
   KEGG R00267; MetaNetX MNXR100781 Closed in the default model.

26. MAR05294, EC 4.1.-.-
   citrate -> acetate + OAA  (mitochondria)
   Genes: CLYBL
   Evidence: PMID 11741334
   Rhea 10761, 10760; KEGG R00362; MetaNetX MNXR96731 Closed in the default model.

27. MAR04465, EC 1.1.1.79, 1.1.1.81
   H+ + hydroxypyruvate + NADPH -> glycerate + NADP+  (cytosol)
   Genes: GRHPR
   Evidence: PMID 2689175, 4835376, 8120891, 9463747
   KEGG R01392; MetaNetX MNXR100336 Closed in the default model.

28. MAR08781
   ATP + glycerate -> 2-phospho-D-glycerate + ADP + H+  (cytosol)
   KEGG R08572; MetaNetX MNXR100329 Closed in the default model.

29. MAR04585, EC 1.1.1.42
   H+ + NADPH + oxalosuccinate -> isocitrate + NADP+  (cytosol)
   Genes: IDH1 or IDH2
   Evidence: PMID 10521434, 16489927, 9866202
   KEGG R01899; MetaNetX MNXR105340 Closed in the default model.

30. MAR04586, EC 1.1.1.42
   H+ + NADPH + oxalosuccinate -> isocitrate + NADP+  (mitochondria)
   Genes: IDH1 or IDH2
   Evidence: PMID 10521434, 16489927, 9866202
   KEGG R01899; MetaNetX MNXR105340 Closed in the default model.

31. MAR04587, EC 1.1.1.42
   H+ + NADPH + oxalosuccinate -> isocitrate + NADP+  (peroxisome)
   Genes: IDH1 or IDH2
   Evidence: PMID 10521434, 16489927, 9866202
   KEGG R01899; MetaNetX MNXR105340 Closed in the default model.

32. MAR04588, EC 1.1.1.42
   H+ + NADH + oxalosuccinate -> isocitrate + NAD+  (mitochondria)
   Genes: IDH1 or IDH2
   Evidence: PMID 10521434, 16489927, 18484410, 9866202
   MetaNetX MNXR105341 Closed in the default model.

33. MAR04589, EC 4.2.1.3
   cis-aconitate + H2O -> isocitrate  (mitochondria)
   Genes: ACO2 or ACO1
   Evidence: PMID 15263083, 16511074
   KEGG R01900; MetaNetX MNXR105342, MNXR95387 Closed in the default model.

34. MAR07706, EC 1.1.3.15
   glycolate + O2 -> glyoxalate + H2O2  (peroxisome)
   Genes: HAO1 or HAO2
   KEGG R00475; MetaNetX MNXR100338 Closed in the default model.

35. MAR07704, EC 1.1.3.15
   glyoxalate + H2O + O2 -> H+ + H2O2 + oxalate  (peroxisome)
   Genes: HAO1 or HAO2
   KEGG R00466; MetaNetX MNXR100305

36. MAR08772, EC 2.7.1.3
   ATP + D-xylulose -> ADP + D-xylulose-1-phosphate + H+  (cytosol)
   Genes: KHK
   MetaNetX MNXR100937 Closed in the default model.

37. MAR08773, EC 4.1.2.13
   D-xylulose-1-phosphate -> DHAP + glycolaldehyde  (cytosol)
   Genes: ALDOC or ALDOB or ALDOA or LOC112694756
   KEGG R01785; MetaNetX MNXR99465 Closed in the default model.

38. MAR08775, EC 1.2.1.4, 1.2.1.5
   glycolaldehyde + H2O + NAD+ -> glycolate + 2 H+ + NADH  (cytosol)
   Genes: ALDH3B1 or ALDH3A2 or ALDH3A1 or ALDH3B2 or ALDH9A1 or ALDH7A1 or ALDH1A3
   Rhea 20002, 20001; KEGG R01333; MetaNetX MNXR100065

39. MAR08774
   H+ + hydroxypyruvate -> CO2 + glycolaldehyde  (cytosol)
   KEGG R01393; MetaNetX MNXR100700

40. MAR08777
   H+ + hydroxypyruvate -> CO2 + glycolaldehyde  (mitochondria)
   KEGG R01393; MetaNetX MNXR100700 Closed in the default model.

41. MAR08778, EC 1.2.1.3
   glycolaldehyde + H2O + NAD+ -> glycolate + 2 H+ + NADH  (mitochondria)
   Genes: ALDH3A2 or ALDH2 or ALDH1B1 or ALDH9A1 or ALDH7A1
   Rhea 20002, 20001; KEGG R01333; MetaNetX MNXR100064 Closed in the default model.

42. MAR08779
   glyoxalate + H+ + NADPH -> glycolate + NADP+  (mitochondria)
   Genes: GRHPR
   KEGG R00465; MetaNetX MNXR100332 Closed in the default model.

43. MAR08780, EC 1.1.1.27
   glyoxalate + H2O + NAD+ -> 2 H+ + NADH + oxalate  (cytosol)
   Genes: LDHB or UEVLD or LDHC or LDHAL6A or LDHD or LDHAL6B
   MetaNetX MNXR100304 Closed in the default model.

44. MAR08782, EC 1.1.1.79, 1.1.1.81
   H+ + hydroxypyruvate + NADH -> glycerate + NAD+  (cytosol)
   Genes: GRHPR
   KEGG R01388; MetaNetX MNXR100325, MNXR100701 Closed in the default model.

45. Hydroxypyruvate Reductase (NADH), EC 1.1.1.27
   3 H+ + 2 hydroxypyruvate + NADH -> NAD+ + 2 (S)-Glycerate  (cytosol)
   Genes: (LDHB and LDHA) or LDHB or LDHA or LDHC or LDHAL6A or LDHD or LDHAL6B
   Evidence: PMID 14635115, 5635456
   MetaNetX MNXR100701

46. Malate Dehydrogenase, Peroxisomal
   NAD+ + malate -> H+ + NADH + OAA  (peroxisome)
   Evidence: PMID 17173541
   MetaNetX MNXR101439 Closed in the default model.

47. Citrate Lyase, EC 4.1.3.6
   citrate -> acetate + OAA  (cytosol)
   Genes: CLYBL
   Evidence: PMID 11741334
   Rhea 10761, 10760; MetaNetX MNXR96731 Closed in the default model.

Genes: IDH1, IDH2, OXCT1, OXCT2, IDH3G, IDH3B, IDH3A, MDH1, MDH1B, MDH2, CS, SUCLG1, SUCLG2, SUCLA2, ACLY, OGDH, DHTKD1, OGDHL, FH, ACO1, IREB2, ACO2, GRHPR, SDHA, SDHB, SDHC, SDHD, CLYBL, DLD, DLST, HAO1, HAO2, KHK, ALDOC, ALDOB, ALDOA, LOC112694756, ALDH3B1, ALDH3A2, ALDH3A1, ALDH3B2, ALDH9A1, ALDH7A1, ALDH1A3, ALDH2, ALDH1B1, LDHB, UEVLD, LDHC, LDHAL6A, LDHD, LDHAL6B, LDHA